One subsystem of iCW773_exchangefunction_psilocybin (27410/group-assignment-2021-Group-13-Psilocybin-production-in-Corynebacterium-glutamicum), a genome-scale metabolic model of Corynebacterium glutamicum ATCC 13032: 23 reactions and 23 genes.
The model file names no subsystems; reactions are grouped by the subsystem or pathway that their identifiers have in BiGG, VMH, KEGG or MetaCyc, so a group may be only a fragment of its pathway.

- L_Aspartate + Carbamoyl phosphate -> N-CarbamoyL L aspartate + H+ + Phosphate in the cytosol. aspartate carbamoyltransferase (EC 2.1.3.2), encoded by cg1816.
- (S)_Dihydroorotate + H2O <-> N-CarbamoyL L aspartate + H+ in the cytosol. dihydroorotase (EC 3.5.2.3), encoded by cg1816.
- ATP + L_Glutamine + H2O + UTP -> ADP + CTP + L_Glutamate + 2 H+ + Phosphate in the cytosol. CTP synthase (glutamine) (EC 6.3.4.2), encoded by cg1606.
- (S)_Dihydroorotate + Ubiquinone-8 -> Orotate + UbiquinoL_8 in the cytosol. dihydoorotic acid dehydrogenase (quinone8), encoded by cg1713.
- Orotidine 5'-phosphate + Diphosphate <-> Orotate + 5-Phospho-alpha_D_ribose 1_Diphosphate in the cytosol. orotate phosphoribosyltransferase (EC 2.4.2.10), encoded by cg3071.
- L_Glutamine + H2O + 5-Phospho-alpha_D_ribose 1_Diphosphate -> L_Glutamate + Diphosphate + 5-Phospho Beta D ribosylamine in the cytosol. glutamine phosphoribosyldiphosphate amidotransferase (EC 2.4.2.14), encoded by cg2857.
- ATP + Glycine + 5-Phospho Beta D ribosylamine -> ADP + N1-(5-Phospho D ribosyl)glycinamide + H+ + Phosphate in the cytosol. phosphoribosylglycinamide synthase (EC 6.3.4.13), encoded by cg2878.
- 10-Formyltetrahydrofolate + N1-(5-Phospho D ribosyl)glycinamide <-> N2-FormyL N1-(5-phospho D ribosyl)glycinamide + H+ + 5,6,7,8-Tetrahydrofolate in the cytosol. phosphoribosylglycinamide formyltransferase (EC 2.1.2.2), encoded by cg0983 and cg3054.
- ATP + N2-FormyL N1-(5-phospho D ribosyl)glycinamide + L_Glutamine + H2O -> ADP + 2-(Formamido)-N1-(5-phospho D ribosyl)acetamidine + L_Glutamate + H+ + Phosphate in the cytosol. phosphoribosylformylglycinamidine synthase (EC 6.3.5.3), encoded by cg2862 and cg2863 and cg2865.
- ATP + 2-(Formamido)-N1-(5-phospho D ribosyl)acetamidine -> ADP + 5-amino-1-(5-phospho D ribosyl)imidazole + 2 H+ + Phosphate in the cytosol. phosphoribosylaminoimidazole synthase (EC 6.3.3.1), encoded by cg2856.
- 5-amino-1-(5-phospho D ribosyl)imidazole + ATP + Bicarbonate -> 5-phosphoribosyL_5-carboxyaminoimidazole + ADP + H+ + Phosphate in the cytosol. phosphoribosylaminoimidazole carboxylase (EC 6.3.4.18), encoded by cg0816.
- 5-phosphoribosyL_5-carboxyaminoimidazole -> 5-amino-1-(5-phospho D ribosyl)imidazole-4-carboxylate in the cytosol. phosphoribosylaminoimidazole carboxylase (mutase rxn) (EC 5.4.99.18), encoded by cg0820.
- 5-amino-1-(5-phospho D ribosyl)imidazole-4-carboxylate + L_Aspartate + ATP -> (S)-2-[5-Amino-1-(5-phospho D ribosyl)imidazole-4-carboxamido]succinate + ADP + H+ + Phosphate in the cytosol. phosphoribosylaminoimidazolesuccinocarboxamide synthase (EC 6.3.2.6), encoded by cg2874.
- (S)-2-[5-Amino-1-(5-phospho D ribosyl)imidazole-4-carboxamido]succinate -> 5-Amino-1-(5-Phospho D ribosyl)imidazole-4-carboxamide + Fumarate in the cytosol. adenylosuccinate lyase (EC 4.3.2.2), encoded by cg2876.
- 10-Formyltetrahydrofolate + 5-Amino-1-(5-Phospho D ribosyl)imidazole-4-carboxamide -> 5-Formamido-1-(5-phospho D ribosyl)imidazole-4-carboxamide + 5,6,7,8-Tetrahydrofolate in the cytosol. phosphoribosylaminoimidazolecarboxamide formyltransferase (EC 2.1.2.3), encoded by cg0984.
- 5-Formamido-1-(5-phospho D ribosyl)imidazole-4-carboxamide -> H2O + IMP in the cytosol. IMP cyclohydrolase (EC 2.1.2.3, 3.5.4.10), no gene assigned.
- L_Aspartate + GTP + IMP -> N6-(1,2_Dicarboxyethyl)-AMP + GDP + 2 H+ + Phosphate in the cytosol. adenylosuccinate synthase (EC 6.3.4.4), encoded by cg3063.
- N6-(1,2_Dicarboxyethyl)-AMP -> AMP + Fumarate in the cytosol. adenylsuccinate lyase (EC 4.3.2.2), encoded by cg2876.
- H2O + IMP + NAD+ -> H+ + NADH + Xanthosine 5'-phosphate in the cytosol. IMP dehydrogenase (EC 1.1.1.205), encoded by cg0699 and cg0700 and cg2964.
- ATP + L_Glutamine + H2O + Xanthosine 5'-phosphate -> AMP + L_Glutamate + GMP + 2 H+ + Diphosphate in the cytosol. GMP synthase (EC 6.3.5.2), encoded by cg0703.
- ATP + Formate + N1-(5-Phospho D ribosyl)glycinamide -> ADP + N2-FormyL N1-(5-phospho D ribosyl)glycinamide + H+ + Phosphate in the cytosol. GAR transformylase-T (EC 2.1.2, 2.1.2.-), no gene assigned.
- (S)_Dihydroorotate + Menaquinone 8 -> Menaquinol 8 + Orotate in the cytosol. dihydroorotic acid (menaquinone-8), encoded by cg1713.
- H+ + Orotidine 5'-phosphate -> CO2 + UMP in the cytosol. orotidine-5'-phosphate decarboxylase (EC 4.1.1.23), encoded by cg1812.

Subsystem: Purine and Pyrimidine Biosynthesis